KBase model GCF_000269945.1: Glycine, serine and threonine metabolism
Organism: Lactococcus garvieae Lg2
10 reactions and 8 genes.
The model file names no subsystems; reactions are grouped by the subsystem or pathway that their identifiers have in BiGG, VMH, KEGG or MetaCyc, so a group may be only a fragment of its pathway.

- ATP + Glycerate <=> ADP + H+ + 3-Phosphoglycerate in the cytosol. ATP:(R)-glycerate 3-phosphotransferase (EC 2.7.1.31), encoded by LCGL_RS12975. KEGG R01514.
- H2O + Glycine + 5-10-Methylenetetrahydrofolate <=> L-Serine + Tetrahydrofolate in the cytosol. 5,10-Methylenetetrahydrofolate:glycine hydroxymethyltransferase (EC 2.1.2.1), encoded by LCGL_RS17600. KEGG R00945.
- L-Serine <=> NH3 + Pyruvate in the cytosol. L-serine ammonia-lyase (EC 4.2.1.13, 4.3.1.17, 4.3.1.19), encoded by LCGL_RS13570 and LCGL_RS13565. KEGG R00220.
- L-Threonine => NH3 + 2-Oxobutyrate in the cytosol. L-threonine ammonia-lyase (2-oxobutanoate-forming) (EC 4.3.1.19), encoded by LCGL_RS19150. KEGG R00996.
- NAD + L-Threonine <=> NADH + H+ + L-2-Amino-acetoacetate in the cytosol. L-Threonine:NAD+ oxidoreductase (EC 1.1.1.103), encoded by LCGL_RS19140. KEGG R01465.
- Acetyl-CoA + Glycine <=> CoA + L-2-Amino-acetoacetate in the cytosol. Acetyl-CoA:glycine C-acetyltransferase (EC 2.3.1.29), encoded by LCGL_RS19145. KEGG R00371.
- H2O + Cystathionine => NH3 + L-Cysteine + 2-Oxobutyrate in the cytosol. L-cystathionine cysteine-lyase (deaminating; 2-oxobutanoate-forming) (EC 4.4.1.1), encoded by LCGL_RS15235. KEGG R01001.
- Glycine + H+ + Succinyl-CoA => CoA + CO2 + 5-Aminolevulinate in the cytosol. Succinyl-CoA:glycine C-succinyl-transferase(decarboxylating) (EC 2.3.1.37), no gene assigned. KEGG R00830.
- ATP + L-Aspartate => ADP + 4-Phospho-L-aspartate in the cytosol. ATP:L-aspartate 4-phosphotransferase (EC 2.7.2.4), no gene assigned. KEGG R00480.
- NADPH + H+ + 4-Phospho-L-aspartate => NADP + Phosphate + L-Aspartate4-semialdehyde in the cytosol. L-Aspartate-4-semialdehyde:NADP+ oxidoreductase (phosphorylating) (EC 1.2.1.11), no gene assigned. KEGG R02291.

Genes: LCGL_RS13570, LCGL_RS13565, LCGL_RS12975, LCGL_RS17600, LCGL_RS19150, LCGL_RS19140, LCGL_RS15235, LCGL_RS19145